One subsystem of Salmonella_SEED_model (hariszaf/Salmonella-infantis-GEM), a genome-scale metabolic model of an organism or community that the file does not name: 13 reactions and 11 genes.
The model file names no subsystems; reactions are grouped by the subsystem or pathway that their identifiers have in BiGG, VMH, KEGG or MetaCyc, so a group may be only a fragment of its pathway.

- 2,3-Dihydroxy-isovalerate -> H2O + 3-Methyl-2-oxobutanoate in the cytosol_0. 2,3-Dihydroxy-3-methylbutanoate hydro-lyase (EC 4.2.1.9), encoded by fig|6666666.963724.peg.3337.
- H2O + 3-Methyl-2-oxobutanoate + 5-10-Methylenetetrahydrofolate <-> Tetrahydrofolate + 2-Dehydropantoate in the cytosol_0. 5 10 Methylenetetrahydrofolate 3 methyl 2 oxobutanoate hydroxymethyltransferase (EC 2.1.2.11), encoded by fig|6666666.963724.peg.380 or fig|6666666.963724.peg.3257.
- NADP + Pantoate <-> NADPH + H+ + 2-Dehydropantoate in the cytosol_0. Pantoate NADP plus 2 oxidoreductase (EC 1.1.1.169), encoded by (fig|6666666.963724.peg.795 or fig|6666666.963724.peg.3935) or (fig|6666666.963724.peg.795 or fig|6666666.963724.peg.3935).
- H2O + ACP -> 2 H+ + Phosphopantetheine + apo-ACP in the cytosol_0. [Acyl-carrier-protein] 4'-pantetheine-phosphohydrolase (EC 3.1.4.14), encoded by fig|6666666.963724.peg.206.
- ATP + Phosphopantetheine <-> PPi + Dephospho-CoA in the cytosol_0. ATP:pantetheine-4'-phosphate adenylyltransferase (EC 2.7.7.3), encoded by fig|6666666.963724.peg.1933.
- ATP + Dephospho-CoA -> ADP + CoA + H+ in the cytosol_0. ATP:dephospho-CoA 3'-phosphotransferase (EC 2.7.1.24), encoded by fig|6666666.963724.peg.2447.
- ATP + Pantetheine <-> ADP + H+ + Phosphopantetheine in the cytosol_0. ATP:pantothenate 4'-phosphotransferase (EC 2.7.1.33, 2.7.1.34), encoded by fig|6666666.963724.peg.4778.
- H2O + Pantetheine <-> PAN + Cysteamine in the cytosol_0. pantetheine amidohydrolase (EC 3.5.1.92), encoded by fig|6666666.963724.peg.667.
- ATP + PAN <-> ADP + H+ + 4-phosphopantothenate in the cytosol_0. ATP:pantothenate 4'-phosphotransferase (EC 2.7.1.33), encoded by fig|6666666.963724.peg.4778 or fig|6666666.963724.peg.4778.
- CTP + L-Cysteine + 4-phosphopantothenate -> PPi + CMP + 2 H+ + (R)-4'-Phosphopantothenoyl-L-cysteine in the cytosol_0. 4 Phosphopantothenate L cysteine ligase (EC 6.3.2.5), encoded by fig|6666666.963724.peg.1928.
- ATP + N-Pantothenoylcysteine <-> ADP + H+ + (R)-4'-Phosphopantothenoyl-L-cysteine in the cytosol_0. ATP:pantothenate 4'-phosphotransferase (EC 2.7.1.33), encoded by fig|6666666.963724.peg.4778.
- H+ + (R)-4'-Phosphopantothenoyl-L-cysteine -> CO2 + Phosphopantetheine in the cytosol_0. N-[(R)-4'-Phosphopantothenoyl]-L-cysteine carboxy-lyase (EC 4.1.1.36), encoded by fig|6666666.963724.peg.1928 and fig|6666666.963724.peg.1928.
- ATP + L-Cysteine + 4-phosphopantothenate -> PPi + AMP + 2 H+ + (R)-4'-Phosphopantothenoyl-L-cysteine in the cytosol_0. 4 Phosphopantothenate L cysteine ligase (EC 6.3.2.5, 6.3.2.51), encoded by fig|6666666.963724.peg.1928.

Genes: fig|6666666.963724.peg.1928, fig|6666666.963724.peg.3337, fig|6666666.963724.peg.2447, fig|6666666.963724.peg.1933, fig|6666666.963724.peg.206, fig|6666666.963724.peg.4778, fig|6666666.963724.peg.667, fig|6666666.963724.peg.795, fig|6666666.963724.peg.3935, fig|6666666.963724.peg.380, fig|6666666.963724.peg.3257

Subsystem: Pantothenate and CoA biosynthesis